One subsystem of The Consensus Genome-Scale Metabolic Model of Yeast (hongzhonglu/digital_cell_course), a genome-scale metabolic model of Saccharomyces cerevisiae S288C: 8 reactions and 9 genes.

1. mannose-1-phosphate guanylyltransferase, EC 2.7.7.13
   D-mannose 1-phosphate + GTP + H+ → diphosphate + GDP-alpha-D-mannose  (cytoplasm)
   Genes: PSA1 [YDL055C]

2. phosphomannomutase, EC 5.4.2.8
   D-mannose 1-phosphate ⇌ D-mannose 6-phosphate  (cytoplasm)
   Genes: SEC53 [YFL045C]

3. mannose-6-phosphate isomerase, EC 5.3.1.8
   D-mannose 6-phosphate ⇌ D-fructose 6-phosphate  (cytoplasm)
   Genes: PMI40 [YER003C]
   Note: alternative MetaNetX ID MNXR124423 (PR #220)

4. 6-phosphofructo-2-kinase, EC 2.7.1.105
   ATP + D-fructose 6-phosphate → ADP + beta-D-fructose 2,6-bisphosphate + H+  (cytoplasm)
   Genes: PFK26 [YIL107C] or PFK27 [YOL136C]

5. fructose-2,6-bisphosphate 2-phosphatase, EC 3.1.3.46
   beta-D-fructose 2,6-bisphosphate + H2O → D-fructose 6-phosphate + phosphate  (cytoplasm)
   Genes: YLR345W or FBP26 [YJL155C]

6. fructose-1-phosphate kinase
   ATP + D-fructose 1-phosphate → ADP + D-fructose 1,6-bisphosphate + H+  (cytoplasm)

7. ATP:D-fructose-6-phosphate 2-phosphotransferase, EC 2.7.1.105, 3.1.3.46
   ATP + beta-D-Fructose 6-phosphate → ADP + beta-D-fructose 2,6-bisphosphate + H+  (cytoplasm)
   Genes: YLR345W
   Note: added after new annotation (PR #142)

8. D-glyceraldehyde kinase, EC 2.7.1.28
   ATP + D-glyceraldehyde → ADP + glyceraldehyde 3-phosphate + H+  (cytoplasm)
   Genes: DAK1 [YML070W] or DAK2 [YFL053W]
   Note: New rxns from databases curation (PR #304)

Subsystem: Fructose and mannose metabolism